modelPP_galactosidase (edkerk/pcSecYeastSpecies): Reactions with no subsystem (part 106 of 115)
Organism: Komagataella phaffii GS115
18090 reactions and 849 genes.

17193. r_PAS_chr4_0600_peptide_translation
   3134 H2O + 1567 ATP + 1567 GTP + 36 L-Tyrosyl-tRNA(Tyr) + 54 L-Alanyl-tRNA(Ala) + 35 L-Arginyl-tRNA(Arg) + 40 L-Asparaginyl-tRNA(Asn) + 17 L-Cysteinyl-tRNA(Cys) + 31 L-Glutaminyl-tRNA(Gln) + 40 Glycyl-tRNA(Gly) + 13 L-Histidyl-tRNA(His) + 44 L-Isoleucyl-tRNA(Ile) + 72 L-Leucyl-tRNA(Leu) + 36 L-Lysine-tRNA (Lys) + 14 L-Methionyl-tRNA (Met) + 35 L-Phenylalanyl-tRNA(Phe) + 41 L-Prolyl-tRNA(Pro) + 71 L-Seryl-tRNA(Ser) + 61 L-Threonyl-tRNA(Thr) + 7 L-Tryptophanyl-tRNA(Trp) + 51 L-Valyl-tRNA(Val) + 43 L-Aspartyl-tRNA(Asp) + 42 L-Glutamyl-tRNA(Glu) => 3134 H+ + 3134 Phosphate + 1567 ADP + 1567 GDP + 36 tRNA(Tyr) + 54 tRNA(Ala) + 35 tRNA(Arg) + 40 tRNA(Asn) + 17 tRNA(Cys) + 31 tRNA(Gln) + 40 tRNA(Gly) + 13 tRNA(His) + 44 tRNA(Ile) + 72 tRNA(Leu) + 36 tRNA(Lys) + 14 tRNA(Met) + 35 tRNA(Phe) + 41 tRNA(Pro) + 71 tRNA(Ser) + 61 tRNA(Thr) + 7 tRNA(Trp) + 51 tRNA(Val) + 43 tRNA(Asp) + 42 tRNA (Glu) + PAS_chr4_0600_peptide  (cytoplasm)

17194. r_PAS_chr4_0606_peptide_translation
   4158 H2O + 2079 ATP + 2079 GTP + 20 L-Tyrosyl-tRNA(Tyr) + 56 L-Alanyl-tRNA(Ala) + 17 L-Arginyl-tRNA(Arg) + 44 L-Asparaginyl-tRNA(Asn) + 6 L-Cysteinyl-tRNA(Cys) + 34 L-Glutaminyl-tRNA(Gln) + 42 Glycyl-tRNA(Gly) + 20 L-Histidyl-tRNA(His) + 66 L-Isoleucyl-tRNA(Ile) + 75 L-Leucyl-tRNA(Leu) + 82 L-Lysine-tRNA (Lys) + 8 L-Methionyl-tRNA (Met) + 23 L-Phenylalanyl-tRNA(Phe) + 33 L-Prolyl-tRNA(Pro) + 112 L-Seryl-tRNA(Ser) + 94 L-Threonyl-tRNA(Thr) + 2 L-Tryptophanyl-tRNA(Trp) + 72 L-Valyl-tRNA(Val) + 91 L-Aspartyl-tRNA(Asp) + 142 L-Glutamyl-tRNA(Glu) => 4158 H+ + 4158 Phosphate + 2079 ADP + 2079 GDP + 20 tRNA(Tyr) + 56 tRNA(Ala) + 17 tRNA(Arg) + 44 tRNA(Asn) + 6 tRNA(Cys) + 34 tRNA(Gln) + 42 tRNA(Gly) + 20 tRNA(His) + 66 tRNA(Ile) + 75 tRNA(Leu) + 82 tRNA(Lys) + 8 tRNA(Met) + 23 tRNA(Phe) + 33 tRNA(Pro) + 112 tRNA(Ser) + 94 tRNA(Thr) + 2 tRNA(Trp) + 72 tRNA(Val) + 91 tRNA(Asp) + 142 tRNA (Glu) + PAS_chr4_0606_peptide  (cytoplasm)

17195. r_PAS_chr4_0650_peptide_translation
   610 H2O + 305 ATP + 305 GTP + 2 L-Tyrosyl-tRNA(Tyr) + 6 L-Alanyl-tRNA(Ala) + 8 L-Arginyl-tRNA(Arg) + 7 L-Asparaginyl-tRNA(Asn) + 5 L-Glutaminyl-tRNA(Gln) + 7 Glycyl-tRNA(Gly) + 3 L-Histidyl-tRNA(His) + 11 L-Isoleucyl-tRNA(Ile) + 10 L-Leucyl-tRNA(Leu) + 21 L-Lysine-tRNA (Lys) + 2 L-Methionyl-tRNA (Met) + 4 L-Phenylalanyl-tRNA(Phe) + 5 L-Prolyl-tRNA(Pro) + 19 L-Seryl-tRNA(Ser) + 12 L-Threonyl-tRNA(Thr) + 3 L-Tryptophanyl-tRNA(Trp) + 9 L-Valyl-tRNA(Val) + 6 L-Aspartyl-tRNA(Asp) + 12 L-Glutamyl-tRNA(Glu) => 610 H+ + 610 Phosphate + 305 ADP + 305 GDP + 2 tRNA(Tyr) + 6 tRNA(Ala) + 8 tRNA(Arg) + 7 tRNA(Asn) + 5 tRNA(Gln) + 7 tRNA(Gly) + 3 tRNA(His) + 11 tRNA(Ile) + 10 tRNA(Leu) + 21 tRNA(Lys) + 2 tRNA(Met) + 4 tRNA(Phe) + 5 tRNA(Pro) + 19 tRNA(Ser) + 12 tRNA(Thr) + 3 tRNA(Trp) + 9 tRNA(Val) + 6 tRNA(Asp) + 12 tRNA (Glu) + PAS_chr4_0650_peptide  (cytoplasm)

17196. r_PAS_chr4_0695_peptide_translation
   2490 H2O + 1245 ATP + 1245 GTP + 25 L-Tyrosyl-tRNA(Tyr) + 22 L-Alanyl-tRNA(Ala) + 29 L-Arginyl-tRNA(Arg) + 49 L-Asparaginyl-tRNA(Asn) + 8 L-Cysteinyl-tRNA(Cys) + 24 L-Glutaminyl-tRNA(Gln) + 19 Glycyl-tRNA(Gly) + 9 L-Histidyl-tRNA(His) + 57 L-Isoleucyl-tRNA(Ile) + 63 L-Leucyl-tRNA(Leu) + 53 L-Lysine-tRNA (Lys) + 14 L-Methionyl-tRNA (Met) + 31 L-Phenylalanyl-tRNA(Phe) + 18 L-Prolyl-tRNA(Pro) + 51 L-Seryl-tRNA(Ser) + 35 L-Threonyl-tRNA(Thr) + 4 L-Tryptophanyl-tRNA(Trp) + 28 L-Valyl-tRNA(Val) + 41 L-Aspartyl-tRNA(Asp) + 42 L-Glutamyl-tRNA(Glu) => 2490 H+ + 2490 Phosphate + 1245 ADP + 1245 GDP + 25 tRNA(Tyr) + 22 tRNA(Ala) + 29 tRNA(Arg) + 49 tRNA(Asn) + 8 tRNA(Cys) + 24 tRNA(Gln) + 19 tRNA(Gly) + 9 tRNA(His) + 57 tRNA(Ile) + 63 tRNA(Leu) + 53 tRNA(Lys) + 14 tRNA(Met) + 31 tRNA(Phe) + 18 tRNA(Pro) + 51 tRNA(Ser) + 35 tRNA(Thr) + 4 tRNA(Trp) + 28 tRNA(Val) + 41 tRNA(Asp) + 42 tRNA (Glu) + PAS_chr4_0695_peptide  (cytoplasm)

17197. r_PAS_chr4_0746_peptide_translation
   2730 H2O + 1365 ATP + 1365 GTP + 12 L-Tyrosyl-tRNA(Tyr) + 43 L-Alanyl-tRNA(Ala) + 26 L-Arginyl-tRNA(Arg) + 62 L-Asparaginyl-tRNA(Asn) + 4 L-Cysteinyl-tRNA(Cys) + 31 L-Glutaminyl-tRNA(Gln) + 18 Glycyl-tRNA(Gly) + 13 L-Histidyl-tRNA(His) + 30 L-Isoleucyl-tRNA(Ile) + 60 L-Leucyl-tRNA(Leu) + 59 L-Lysine-tRNA (Lys) + 9 L-Methionyl-tRNA (Met) + 22 L-Phenylalanyl-tRNA(Phe) + 42 L-Prolyl-tRNA(Pro) + 97 L-Seryl-tRNA(Ser) + 37 L-Threonyl-tRNA(Thr) + 7 L-Tryptophanyl-tRNA(Trp) + 36 L-Valyl-tRNA(Val) + 36 L-Aspartyl-tRNA(Asp) + 38 L-Glutamyl-tRNA(Glu) => 2730 H+ + 2730 Phosphate + 1365 ADP + 1365 GDP + 12 tRNA(Tyr) + 43 tRNA(Ala) + 26 tRNA(Arg) + 62 tRNA(Asn) + 4 tRNA(Cys) + 31 tRNA(Gln) + 18 tRNA(Gly) + 13 tRNA(His) + 30 tRNA(Ile) + 60 tRNA(Leu) + 59 tRNA(Lys) + 9 tRNA(Met) + 22 tRNA(Phe) + 42 tRNA(Pro) + 97 tRNA(Ser) + 37 tRNA(Thr) + 7 tRNA(Trp) + 36 tRNA(Val) + 36 tRNA(Asp) + 38 tRNA (Glu) + PAS_chr4_0746_peptide  (cytoplasm)

17198. r_PAS_chr4_0775_peptide_translation
   850 H2O + 425 ATP + 425 GTP + 18 L-Tyrosyl-tRNA(Tyr) + 11 L-Alanyl-tRNA(Ala) + 8 L-Arginyl-tRNA(Arg) + 8 L-Asparaginyl-tRNA(Asn) + 6 L-Glutaminyl-tRNA(Gln) + 8 Glycyl-tRNA(Gly) + 3 L-Histidyl-tRNA(His) + 24 L-Isoleucyl-tRNA(Ile) + 27 L-Leucyl-tRNA(Leu) + 12 L-Lysine-tRNA (Lys) + 4 L-Methionyl-tRNA (Met) + 18 L-Phenylalanyl-tRNA(Phe) + 4 L-Prolyl-tRNA(Pro) + 16 L-Seryl-tRNA(Ser) + 10 L-Threonyl-tRNA(Thr) + 4 L-Tryptophanyl-tRNA(Trp) + 19 L-Valyl-tRNA(Val) + 5 L-Aspartyl-tRNA(Asp) + 7 L-Glutamyl-tRNA(Glu) => 850 H+ + 850 Phosphate + 425 ADP + 425 GDP + 18 tRNA(Tyr) + 11 tRNA(Ala) + 8 tRNA(Arg) + 8 tRNA(Asn) + 6 tRNA(Gln) + 8 tRNA(Gly) + 3 tRNA(His) + 24 tRNA(Ile) + 27 tRNA(Leu) + 12 tRNA(Lys) + 4 tRNA(Met) + 18 tRNA(Phe) + 4 tRNA(Pro) + 16 tRNA(Ser) + 10 tRNA(Thr) + 4 tRNA(Trp) + 19 tRNA(Val) + 5 tRNA(Asp) + 7 tRNA (Glu) + PAS_chr4_0775_peptide  (cytoplasm)

17199. r_PAS_chr4_0798_peptide_translation
   3798 H2O + 1899 ATP + 1899 GTP + 26 L-Tyrosyl-tRNA(Tyr) + 75 L-Alanyl-tRNA(Ala) + 38 L-Arginyl-tRNA(Arg) + 49 L-Asparaginyl-tRNA(Asn) + 10 L-Cysteinyl-tRNA(Cys) + 35 L-Glutaminyl-tRNA(Gln) + 39 Glycyl-tRNA(Gly) + 16 L-Histidyl-tRNA(His) + 73 L-Isoleucyl-tRNA(Ile) + 115 L-Leucyl-tRNA(Leu) + 73 L-Lysine-tRNA (Lys) + 16 L-Methionyl-tRNA (Met) + 37 L-Phenylalanyl-tRNA(Phe) + 22 L-Prolyl-tRNA(Pro) + 71 L-Seryl-tRNA(Ser) + 50 L-Threonyl-tRNA(Thr) + 5 L-Tryptophanyl-tRNA(Trp) + 65 L-Valyl-tRNA(Val) + 58 L-Aspartyl-tRNA(Asp) + 76 L-Glutamyl-tRNA(Glu) => 3798 H+ + 3798 Phosphate + 1899 ADP + 1899 GDP + 26 tRNA(Tyr) + 75 tRNA(Ala) + 38 tRNA(Arg) + 49 tRNA(Asn) + 10 tRNA(Cys) + 35 tRNA(Gln) + 39 tRNA(Gly) + 16 tRNA(His) + 73 tRNA(Ile) + 115 tRNA(Leu) + 73 tRNA(Lys) + 16 tRNA(Met) + 37 tRNA(Phe) + 22 tRNA(Pro) + 71 tRNA(Ser) + 50 tRNA(Thr) + 5 tRNA(Trp) + 65 tRNA(Val) + 58 tRNA(Asp) + 76 tRNA (Glu) + PAS_chr4_0798_peptide  (cytoplasm)

17200. r_PAS_chr4_0844_peptide_translation
   1890 H2O + 945 ATP + 945 GTP + 16 L-Tyrosyl-tRNA(Tyr) + 45 L-Alanyl-tRNA(Ala) + 7 L-Arginyl-tRNA(Arg) + 18 L-Asparaginyl-tRNA(Asn) + 6 L-Cysteinyl-tRNA(Cys) + 19 L-Glutaminyl-tRNA(Gln) + 20 Glycyl-tRNA(Gly) + 13 L-Histidyl-tRNA(His) + 28 L-Isoleucyl-tRNA(Ile) + 39 L-Leucyl-tRNA(Leu) + 38 L-Lysine-tRNA (Lys) + 5 L-Methionyl-tRNA (Met) + 19 L-Phenylalanyl-tRNA(Phe) + 24 L-Prolyl-tRNA(Pro) + 27 L-Seryl-tRNA(Ser) + 19 L-Threonyl-tRNA(Thr) + 4 L-Tryptophanyl-tRNA(Trp) + 36 L-Valyl-tRNA(Val) + 34 L-Aspartyl-tRNA(Asp) + 55 L-Glutamyl-tRNA(Glu) => 1890 H+ + 1890 Phosphate + 945 ADP + 945 GDP + 16 tRNA(Tyr) + 45 tRNA(Ala) + 7 tRNA(Arg) + 18 tRNA(Asn) + 6 tRNA(Cys) + 19 tRNA(Gln) + 20 tRNA(Gly) + 13 tRNA(His) + 28 tRNA(Ile) + 39 tRNA(Leu) + 38 tRNA(Lys) + 5 tRNA(Met) + 19 tRNA(Phe) + 24 tRNA(Pro) + 27 tRNA(Ser) + 19 tRNA(Thr) + 4 tRNA(Trp) + 36 tRNA(Val) + 34 tRNA(Asp) + 55 tRNA (Glu) + PAS_chr4_0844_peptide  (cytoplasm)

17201. r_PAS_chr4_0852_peptide_translation
   1822 H2O + 911 ATP + 911 GTP + 20 L-Tyrosyl-tRNA(Tyr) + 14 L-Alanyl-tRNA(Ala) + 22 L-Arginyl-tRNA(Arg) + 25 L-Asparaginyl-tRNA(Asn) + 4 L-Cysteinyl-tRNA(Cys) + 17 L-Glutaminyl-tRNA(Gln) + 20 Glycyl-tRNA(Gly) + 5 L-Histidyl-tRNA(His) + 40 L-Isoleucyl-tRNA(Ile) + 54 L-Leucyl-tRNA(Leu) + 39 L-Lysine-tRNA (Lys) + 11 L-Methionyl-tRNA (Met) + 20 L-Phenylalanyl-tRNA(Phe) + 24 L-Prolyl-tRNA(Pro) + 30 L-Seryl-tRNA(Ser) + 24 L-Threonyl-tRNA(Thr) + 3 L-Tryptophanyl-tRNA(Trp) + 30 L-Valyl-tRNA(Val) + 28 L-Aspartyl-tRNA(Asp) + 25 L-Glutamyl-tRNA(Glu) => 1822 H+ + 1822 Phosphate + 911 ADP + 911 GDP + 20 tRNA(Tyr) + 14 tRNA(Ala) + 22 tRNA(Arg) + 25 tRNA(Asn) + 4 tRNA(Cys) + 17 tRNA(Gln) + 20 tRNA(Gly) + 5 tRNA(His) + 40 tRNA(Ile) + 54 tRNA(Leu) + 39 tRNA(Lys) + 11 tRNA(Met) + 20 tRNA(Phe) + 24 tRNA(Pro) + 30 tRNA(Ser) + 24 tRNA(Thr) + 3 tRNA(Trp) + 30 tRNA(Val) + 28 tRNA(Asp) + 25 tRNA (Glu) + PAS_chr4_0852_peptide  (cytoplasm)

17202. AT250_GQ_6800282 folding into c
   AT250_GQ_6800282_peptide => AT250_GQ_6800282_folding  (cytoplasm)

17203. AT250_GQ_6800282 Misfolding
   AT250_GQ_6800282_folding => AT250_GQ_6800282_misfolding  (cytoplasm)

17204. AT250_GQ_6800282 Misfolding
   AT250_GQ_6800282_misfolding => AT250_GQ_6800282_subunit  (cytoplasm)

17205. r_AT250_GQ_6800282_subunit_degradation
   204 H2O + 204 ATP + AT250_GQ_6800282_subunit => 204 H+ + 204 Phosphate + 4 L-Glutamine + 16 L-Glutamate + 204 ADP + 3 L-Methionine + 16 L-Serine + 6 L-Alanine + 9 L-Aspartate + 9 Glycine + 6 L-Asparagine + 2 L-Arginine + 8 L-Phenylalanine + 19 L-Lysine + 3 L-Tyrosine + 10 L-Threonine + 14 L-Leucine + 2 L-Histidine + 19 L-Valine + 6 L-Proline + 6 L-Isoleucine  (cytoplasm)

17206. AT250_GQ_6803480 folding into c
   AT250_GQ_6803480_peptide => AT250_GQ_6803480_folding  (cytoplasm)

17207. AT250_GQ_6803480 Misfolding
   AT250_GQ_6803480_folding => AT250_GQ_6803480_misfolding  (cytoplasm)

17208. AT250_GQ_6803480 Misfolding
   AT250_GQ_6803480_misfolding => AT250_GQ_6803480_subunit  (cytoplasm)

17209. r_AT250_GQ_6803480_subunit_degradation
   179 H2O + 179 ATP + AT250_GQ_6803480_subunit => 179 H+ + 179 Phosphate + 4 L-Glutamine + 7 L-Glutamate + 179 ADP + 3 L-Methionine + 10 L-Serine + 20 L-Alanine + 9 L-Aspartate + 6 Glycine + 9 L-Asparagine + 13 L-Arginine + L-Tryptophan + 2 L-Phenylalanine + 10 L-Lysine + L-Tyrosine + 11 L-Threonine + 10 L-Leucine + 3 L-Histidine + 11 L-Valine + 6 L-Proline + 3 L-Isoleucine  (cytoplasm)

17210. AT250_GQ_6803631 folding into c
   AT250_GQ_6803631_peptide => AT250_GQ_6803631_folding  (cytoplasm)

17211. AT250_GQ_6803631 Misfolding
   AT250_GQ_6803631_folding => AT250_GQ_6803631_misfolding  (cytoplasm)

17212. AT250_GQ_6803631 Misfolding
   AT250_GQ_6803631_misfolding => AT250_GQ_6803631_subunit  (cytoplasm)

17213. r_AT250_GQ_6803631_subunit_degradation
   234 H2O + 234 ATP + AT250_GQ_6803631_subunit => 234 H+ + 234 Phosphate + 13 L-Glutamine + 11 L-Glutamate + 234 ADP + 4 L-Methionine + 10 L-Serine + 11 L-Alanine + 9 L-Aspartate + 12 Glycine + 10 L-Asparagine + 19 L-Arginine + 7 L-Phenylalanine + 21 L-Lysine + 2 L-Tyrosine + 15 L-Threonine + 14 L-Leucine + 3 L-Histidine + 8 L-Valine + 7 L-Proline + 5 L-Isoleucine  (cytoplasm)

17214. AT250_GQ_6804763 folding into c
   AT250_GQ_6804763_peptide => AT250_GQ_6804763_folding  (cytoplasm)

17215. AT250_GQ_6804763 Misfolding
   AT250_GQ_6804763_folding => AT250_GQ_6804763_misfolding  (cytoplasm)

17216. AT250_GQ_6804763 Misfolding
   AT250_GQ_6804763_misfolding => AT250_GQ_6804763_subunit  (cytoplasm)

17217. r_AT250_GQ_6804763_subunit_degradation
   140 H2O + 140 ATP + AT250_GQ_6804763_subunit => 140 H+ + 140 Phosphate + 2 L-Glutamine + 12 L-Glutamate + 140 ADP + 4 L-Methionine + 5 L-Serine + 3 L-Alanine + 6 L-Aspartate + Glycine + 7 L-Asparagine + 10 L-Arginine + L-Tryptophan + 6 L-Phenylalanine + 9 L-Lysine + 2 L-Tyrosine + 7 L-Threonine + 2 L-Cysteine + 13 L-Leucine + 2 L-Histidine + 4 L-Valine + 3 L-Proline + 10 L-Isoleucine  (cytoplasm)

17218. AT250_GQ_6805098 folding into c
   AT250_GQ_6805098_peptide => AT250_GQ_6805098_folding  (cytoplasm)

17219. AT250_GQ_6805098 Misfolding
   AT250_GQ_6805098_folding => AT250_GQ_6805098_misfolding  (cytoplasm)

17220. AT250_GQ_6805098 Misfolding
   AT250_GQ_6805098_misfolding => AT250_GQ_6805098_subunit  (cytoplasm)

17221. r_AT250_GQ_6805098_subunit_degradation
   863 H2O + 863 ATP + AT250_GQ_6805098_subunit => 863 H+ + 863 Phosphate + 26 L-Glutamine + 73 L-Glutamate + 863 ADP + 8 L-Methionine + 57 L-Serine + 51 L-Alanine + 38 L-Aspartate + 30 Glycine + 23 L-Asparagine + 30 L-Arginine + 5 L-Tryptophan + 27 L-Phenylalanine + 67 L-Lysine + 16 L-Tyrosine + 29 L-Threonine + 4 L-Cysteine + 73 L-Leucine + 13 L-Histidine + 47 L-Valine + 15 L-Proline + 33 L-Isoleucine  (cytoplasm)

17222. PAS_FragB_0036 folding into c
   PAS_FragB_0036_peptide => PAS_FragB_0036_folding  (cytoplasm)

17223. PAS_FragB_0036 Misfolding
   PAS_FragB_0036_folding => PAS_FragB_0036_misfolding  (cytoplasm)

17224. PAS_FragB_0036 Misfolding
   PAS_FragB_0036_misfolding => PAS_FragB_0036_subunit  (cytoplasm)

17225. r_PAS_FragB_0036_subunit_degradation
   131 H2O + 131 ATP + PAS_FragB_0036_subunit => 131 H+ + 131 Phosphate + 4 L-Glutamine + 7 L-Glutamate + 131 ADP + 3 L-Methionine + 4 L-Serine + 10 L-Alanine + L-Aspartate + 6 Glycine + 5 L-Asparagine + 13 L-Arginine + 2 L-Phenylalanine + 12 L-Lysine + L-Tyrosine + 6 L-Threonine + 6 L-Leucine + 3 L-Histidine + 9 L-Valine + 3 L-Proline + 7 L-Isoleucine  (cytoplasm)

17226. PAS_FragD_0013 folding into c
   PAS_FragD_0013_peptide => PAS_FragD_0013_folding  (cytoplasm)

17227. PAS_FragD_0013 Misfolding
   PAS_FragD_0013_folding => PAS_FragD_0013_misfolding  (cytoplasm)

17228. PAS_FragD_0013 Misfolding
   PAS_FragD_0013_misfolding => PAS_FragD_0013_subunit  (cytoplasm)

17229. r_PAS_FragD_0013_subunit_degradation
   144 H2O + 144 ATP + PAS_FragD_0013_subunit => 144 H+ + 144 Phosphate + 7 L-Glutamine + 11 L-Glutamate + 144 ADP + 2 L-Methionine + 4 L-Serine + 2 L-Alanine + 4 L-Aspartate + 7 Glycine + 3 L-Asparagine + 8 L-Arginine + L-Tryptophan + 4 L-Phenylalanine + 10 L-Lysine + 8 L-Tyrosine + 6 L-Threonine + 12 L-Leucine + 3 L-Histidine + 7 L-Valine + 6 L-Proline + 7 L-Isoleucine  (cytoplasm)

17230. PAS_FragD_0014 folding into c
   PAS_FragD_0014_peptide => PAS_FragD_0014_folding  (cytoplasm)

17231. PAS_FragD_0014 Misfolding
   PAS_FragD_0014_folding => PAS_FragD_0014_misfolding  (cytoplasm)

17232. PAS_FragD_0014 Misfolding
   PAS_FragD_0014_misfolding => PAS_FragD_0014_subunit  (cytoplasm)

17233. r_PAS_FragD_0014_subunit_degradation
   309 H2O + 309 ATP + PAS_FragD_0014_subunit => 309 H+ + 309 Phosphate + 15 L-Glutamine + 19 L-Glutamate + 309 ADP + 5 L-Methionine + 9 L-Serine + 19 L-Alanine + 11 L-Aspartate + 16 Glycine + 7 L-Asparagine + 25 L-Arginine + 8 L-Phenylalanine + 28 L-Lysine + 6 L-Tyrosine + 8 L-Threonine + 3 L-Cysteine + 17 L-Leucine + 5 L-Histidine + 17 L-Valine + 8 L-Proline + 13 L-Isoleucine  (cytoplasm)

17234. PAS_c034_0038 folding into c
   PAS_c034_0038_peptide => PAS_c034_0038_folding  (cytoplasm)

17235. PAS_c034_0038 Misfolding
   PAS_c034_0038_folding => PAS_c034_0038_misfolding  (cytoplasm)

17236. PAS_c034_0038 Misfolding
   PAS_c034_0038_misfolding => PAS_c034_0038_subunit  (cytoplasm)

17237. r_PAS_c034_0038_subunit_degradation
   353 H2O + 353 ATP + PAS_c034_0038_subunit => 353 H+ + 353 Phosphate + 15 L-Glutamine + 19 L-Glutamate + 353 ADP + 4 L-Methionine + 16 L-Serine + 7 L-Alanine + 25 L-Aspartate + 9 Glycine + 19 L-Asparagine + 6 L-Arginine + L-Tryptophan + 18 L-Phenylalanine + 24 L-Lysine + 11 L-Tyrosine + 10 L-Threonine + 2 L-Cysteine + 47 L-Leucine + 2 L-Histidine + 11 L-Valine + 8 L-Proline + 19 L-Isoleucine  (cytoplasm)

17238. PAS_c131_0011 folding into c
   PAS_c131_0011_peptide => PAS_c131_0011_folding  (cytoplasm)

17239. PAS_c131_0011 Misfolding
   PAS_c131_0011_folding => PAS_c131_0011_misfolding  (cytoplasm)

17240. PAS_c131_0011 Misfolding
   PAS_c131_0011_misfolding => PAS_c131_0011_subunit  (cytoplasm)

17241. r_PAS_c131_0011_subunit_degradation
   172 H2O + 172 ATP + PAS_c131_0011_subunit => 172 H+ + 172 Phosphate + 10 L-Glutamine + 9 L-Glutamate + 172 ADP + 2 L-Methionine + 13 L-Serine + 13 L-Alanine + 13 L-Aspartate + 4 Glycine + 5 L-Asparagine + 10 L-Arginine + 4 L-Tryptophan + 3 L-Phenylalanine + 7 L-Lysine + 3 L-Threonine + 13 L-Leucine + 15 L-Valine + 2 L-Proline + 8 L-Isoleucine  (cytoplasm)

17242. PAS_chr1-1_0031 folding into c
   PAS_chr1-1_0031_peptide => PAS_chr1-1_0031_folding  (cytoplasm)

17243. PAS_chr1-1_0031 Misfolding
   PAS_chr1-1_0031_folding => PAS_chr1-1_0031_misfolding  (cytoplasm)

17244. PAS_chr1-1_0031 Misfolding
   PAS_chr1-1_0031_misfolding => PAS_chr1-1_0031_subunit  (cytoplasm)

17245. r_PAS_chr1-1_0031_subunit_degradation
   529 H2O + 529 ATP + PAS_chr1-1_0031_subunit => 529 H+ + 529 Phosphate + 19 L-Glutamine + 49 L-Glutamate + 529 ADP + 7 L-Methionine + 23 L-Serine + 21 L-Alanine + 29 L-Aspartate + 22 Glycine + 16 L-Asparagine + 25 L-Arginine + 3 L-Tryptophan + 12 L-Phenylalanine + 38 L-Lysine + 14 L-Tyrosine + 23 L-Threonine + 8 L-Cysteine + 33 L-Leucine + 13 L-Histidine + 25 L-Valine + 12 L-Proline + 16 L-Isoleucine  (cytoplasm)

17246. PAS_chr1-1_0076 folding into c
   PAS_chr1-1_0076_peptide => PAS_chr1-1_0076_folding  (cytoplasm)

17247. PAS_chr1-1_0076 Misfolding
   PAS_chr1-1_0076_folding => PAS_chr1-1_0076_misfolding  (cytoplasm)

17248. PAS_chr1-1_0076 Misfolding
   PAS_chr1-1_0076_misfolding => PAS_chr1-1_0076_subunit  (cytoplasm)

17249. r_PAS_chr1-1_0076_subunit_degradation
   169 H2O + 169 ATP + PAS_chr1-1_0076_subunit => 169 H+ + 169 Phosphate + 4 L-Glutamine + 6 L-Glutamate + 169 ADP + 4 L-Methionine + 8 L-Serine + 7 L-Alanine + 6 L-Aspartate + 11 Glycine + 7 L-Asparagine + 9 L-Arginine + L-Tryptophan + 6 L-Phenylalanine + 10 L-Lysine + 3 L-Tyrosine + 7 L-Threonine + L-Cysteine + 10 L-Leucine + 4 L-Histidine + 11 L-Valine + 3 L-Proline + 13 L-Isoleucine  (cytoplasm)

17250. PAS_chr1-1_0183 folding into c
   PAS_chr1-1_0183_peptide => PAS_chr1-1_0183_folding  (cytoplasm)

17251. PAS_chr1-1_0183 Misfolding
   PAS_chr1-1_0183_folding => PAS_chr1-1_0183_misfolding  (cytoplasm)

17252. PAS_chr1-1_0183 Misfolding
   PAS_chr1-1_0183_misfolding => PAS_chr1-1_0183_subunit  (cytoplasm)

17253. r_PAS_chr1-1_0183_subunit_degradation
   282 H2O + 282 ATP + PAS_chr1-1_0183_subunit => 282 H+ + 282 Phosphate + 9 L-Glutamine + 8 L-Glutamate + 282 ADP + 8 L-Methionine + 18 L-Serine + 9 L-Alanine + 13 L-Aspartate + 9 Glycine + 14 L-Asparagine + 9 L-Arginine + L-Tryptophan + 9 L-Phenylalanine + 27 L-Lysine + 5 L-Tyrosine + 8 L-Threonine + 2 L-Cysteine + 27 L-Leucine + 2 L-Histidine + 22 L-Valine + 9 L-Proline + 9 L-Isoleucine  (cytoplasm)

17254. PAS_chr1-1_0186 folding into c
   PAS_chr1-1_0186_peptide => PAS_chr1-1_0186_folding  (cytoplasm)

17255. PAS_chr1-1_0186 Misfolding
   PAS_chr1-1_0186_folding => PAS_chr1-1_0186_misfolding  (cytoplasm)

17256. PAS_chr1-1_0186 Misfolding
   PAS_chr1-1_0186_misfolding => PAS_chr1-1_0186_subunit  (cytoplasm)

17257. r_PAS_chr1-1_0186_subunit_degradation
   867 H2O + 867 ATP + PAS_chr1-1_0186_subunit => 867 H+ + 867 Phosphate + 25 L-Glutamine + 64 L-Glutamate + 867 ADP + 6 L-Methionine + 46 L-Serine + 44 L-Alanine + 44 L-Aspartate + 35 Glycine + 37 L-Asparagine + 32 L-Arginine + 7 L-Tryptophan + 23 L-Phenylalanine + 62 L-Lysine + 17 L-Tyrosine + 36 L-Threonine + 4 L-Cysteine + 68 L-Leucine + 16 L-Histidine + 37 L-Valine + 36 L-Proline + 29 L-Isoleucine  (cytoplasm)

17258. PAS_chr1-1_0189 folding into c
   PAS_chr1-1_0189_peptide => PAS_chr1-1_0189_folding  (cytoplasm)

17259. PAS_chr1-1_0189 Misfolding
   PAS_chr1-1_0189_folding => PAS_chr1-1_0189_misfolding  (cytoplasm)

17260. PAS_chr1-1_0189 Misfolding
   PAS_chr1-1_0189_misfolding => PAS_chr1-1_0189_subunit  (cytoplasm)

17261. r_PAS_chr1-1_0189_subunit_degradation
   214 H2O + 214 ATP + PAS_chr1-1_0189_subunit => 214 H+ + 214 Phosphate + 6 L-Glutamine + 11 L-Glutamate + 214 ADP + 3 L-Methionine + 11 L-Serine + 16 L-Alanine + 9 L-Aspartate + 12 Glycine + 6 L-Asparagine + 8 L-Arginine + 4 L-Phenylalanine + 18 L-Lysine + L-Tyrosine + 6 L-Threonine + L-Cysteine + 10 L-Leucine + 2 L-Histidine + 13 L-Valine + 12 L-Proline + 17 L-Isoleucine  (cytoplasm)

17262. PAS_chr1-1_0199 folding into c
   PAS_chr1-1_0199_peptide => PAS_chr1-1_0199_folding  (cytoplasm)

17263. PAS_chr1-1_0199 Misfolding
   PAS_chr1-1_0199_folding => PAS_chr1-1_0199_misfolding  (cytoplasm)

17264. PAS_chr1-1_0199 Misfolding
   PAS_chr1-1_0199_misfolding => PAS_chr1-1_0199_subunit  (cytoplasm)

17265. r_PAS_chr1-1_0199_subunit_degradation
   907 H2O + 907 ATP + PAS_chr1-1_0199_subunit => 907 H+ + 907 Phosphate + 29 L-Glutamine + 36 L-Glutamate + 907 ADP + 4 L-Methionine + 58 L-Serine + 27 L-Alanine + 50 L-Aspartate + 43 Glycine + 50 L-Asparagine + 26 L-Arginine + 15 L-Tryptophan + 25 L-Phenylalanine + 47 L-Lysine + 17 L-Tyrosine + 37 L-Threonine + 13 L-Cysteine + 78 L-Leucine + 12 L-Histidine + 67 L-Valine + 22 L-Proline + 43 L-Isoleucine  (cytoplasm)

17266. PAS_chr1-1_0216 folding into c
   PAS_chr1-1_0216_peptide => PAS_chr1-1_0216_folding  (cytoplasm)

17267. PAS_chr1-1_0216 Misfolding
   PAS_chr1-1_0216_folding => PAS_chr1-1_0216_misfolding  (cytoplasm)

17268. PAS_chr1-1_0216 Misfolding
   PAS_chr1-1_0216_misfolding => PAS_chr1-1_0216_subunit  (cytoplasm)

17269. r_PAS_chr1-1_0216_subunit_degradation
   315 H2O + 315 ATP + PAS_chr1-1_0216_subunit => 315 H+ + 315 Phosphate + 11 L-Glutamine + 19 L-Glutamate + 315 ADP + 3 L-Methionine + 10 L-Serine + 34 L-Alanine + 8 L-Aspartate + 8 Glycine + 11 L-Asparagine + 11 L-Arginine + 2 L-Tryptophan + 6 L-Phenylalanine + 27 L-Lysine + 6 L-Tyrosine + 14 L-Threonine + L-Cysteine + 25 L-Leucine + 3 L-Histidine + 21 L-Valine + 13 L-Proline + 11 L-Isoleucine  (cytoplasm)

17270. PAS_chr1-1_0219 folding into c
   PAS_chr1-1_0219_peptide => PAS_chr1-1_0219_folding  (cytoplasm)

17271. PAS_chr1-1_0219 Misfolding
   PAS_chr1-1_0219_folding => PAS_chr1-1_0219_misfolding  (cytoplasm)

17272. PAS_chr1-1_0219 Misfolding
   PAS_chr1-1_0219_misfolding => PAS_chr1-1_0219_subunit  (cytoplasm)

17273. r_PAS_chr1-1_0219_subunit_degradation
   330 H2O + 330 ATP + PAS_chr1-1_0219_subunit => 330 H+ + 330 Phosphate + 8 L-Glutamine + 9 L-Glutamate + 330 ADP + 3 L-Methionine + 13 L-Serine + 23 L-Alanine + 8 L-Aspartate + 36 Glycine + 12 L-Asparagine + 24 L-Arginine + L-Tryptophan + 5 L-Phenylalanine + 21 L-Lysine + 5 L-Tyrosine + 14 L-Threonine + 16 L-Leucine + 8 L-Histidine + 17 L-Valine + 11 L-Proline + 21 L-Isoleucine  (cytoplasm)

17274. PAS_chr1-1_0236 folding into c
   PAS_chr1-1_0236_peptide => PAS_chr1-1_0236_folding  (cytoplasm)

17275. PAS_chr1-1_0236 Misfolding
   PAS_chr1-1_0236_folding => PAS_chr1-1_0236_misfolding  (cytoplasm)

17276. PAS_chr1-1_0236 Misfolding
   PAS_chr1-1_0236_misfolding => PAS_chr1-1_0236_subunit  (cytoplasm)

17277. r_PAS_chr1-1_0236_subunit_degradation
   248 H2O + 248 ATP + PAS_chr1-1_0236_subunit => 248 H+ + 248 Phosphate + 6 L-Glutamine + 15 L-Glutamate + 248 ADP + 4 L-Methionine + 12 L-Serine + 8 L-Alanine + 9 L-Aspartate + 12 Glycine + 11 L-Asparagine + 12 L-Arginine + 6 L-Phenylalanine + 18 L-Lysine + 7 L-Tyrosine + 9 L-Threonine + 2 L-Cysteine + 12 L-Leucine + 6 L-Histidine + 24 L-Valine + 3 L-Proline + 16 L-Isoleucine  (cytoplasm)

17278. PAS_chr1-1_0283 folding into c
   PAS_chr1-1_0283_peptide => PAS_chr1-1_0283_folding  (cytoplasm)

17279. PAS_chr1-1_0283 Misfolding
   PAS_chr1-1_0283_folding => PAS_chr1-1_0283_misfolding  (cytoplasm)

17280. PAS_chr1-1_0283 Misfolding
   PAS_chr1-1_0283_misfolding => PAS_chr1-1_0283_subunit  (cytoplasm)

17281. r_PAS_chr1-1_0283_subunit_degradation
   106 H2O + 106 ATP + PAS_chr1-1_0283_subunit => 106 H+ + 106 Phosphate + 4 L-Glutamine + 3 L-Glutamate + 106 ADP + 3 L-Methionine + 5 L-Serine + 6 L-Alanine + 3 L-Aspartate + 4 Glycine + 2 L-Asparagine + 4 L-Arginine + 5 L-Phenylalanine + 6 L-Lysine + 9 L-Threonine + 6 L-Cysteine + 7 L-Leucine + 2 L-Histidine + 8 L-Valine + 5 L-Proline + L-Isoleucine  (cytoplasm)

17282. PAS_chr1-1_0302 folding into c
   PAS_chr1-1_0302_peptide => PAS_chr1-1_0302_folding  (cytoplasm)

17283. PAS_chr1-1_0302 Misfolding
   PAS_chr1-1_0302_folding => PAS_chr1-1_0302_misfolding  (cytoplasm)

17284. PAS_chr1-1_0302 Misfolding
   PAS_chr1-1_0302_misfolding => PAS_chr1-1_0302_subunit  (cytoplasm)

17285. r_PAS_chr1-1_0302_subunit_degradation
   156 H2O + 156 ATP + PAS_chr1-1_0302_subunit => 156 H+ + 156 Phosphate + 7 L-Glutamine + 13 L-Glutamate + 156 ADP + 2 L-Methionine + 4 L-Serine + 16 L-Alanine + 2 L-Aspartate + 2 Glycine + 3 L-Asparagine + 15 L-Arginine + L-Phenylalanine + 17 L-Lysine + 2 L-Tyrosine + 5 L-Threonine + 13 L-Leucine + 2 L-Histidine + 9 L-Valine + 3 L-Proline + 5 L-Isoleucine  (cytoplasm)

17286. PAS_chr1-1_0337 folding into c
   PAS_chr1-1_0337_peptide => PAS_chr1-1_0337_folding  (cytoplasm)

17287. PAS_chr1-1_0337 Misfolding
   PAS_chr1-1_0337_folding => PAS_chr1-1_0337_misfolding  (cytoplasm)

17288. PAS_chr1-1_0337 Misfolding
   PAS_chr1-1_0337_misfolding => PAS_chr1-1_0337_subunit  (cytoplasm)

17289. r_PAS_chr1-1_0337_subunit_degradation
   109 H2O + 109 ATP + PAS_chr1-1_0337_subunit => 109 H+ + 109 Phosphate + 2 L-Glutamine + L-Glutamate + 109 ADP + 5 L-Methionine + 9 L-Serine + 4 L-Alanine + 8 Glycine + 6 L-Asparagine + 11 L-Arginine + L-Tryptophan + 3 L-Phenylalanine + 11 L-Lysine + 3 L-Tyrosine + 8 L-Threonine + 4 L-Cysteine + 3 L-Leucine + 3 L-Histidine + 2 L-Proline + L-Isoleucine  (cytoplasm)

17290. PAS_chr1-1_0345 folding into c
   PAS_chr1-1_0345_peptide => PAS_chr1-1_0345_folding  (cytoplasm)

17291. PAS_chr1-1_0345 Misfolding
   PAS_chr1-1_0345_folding => PAS_chr1-1_0345_misfolding  (cytoplasm)

17292. PAS_chr1-1_0345 Misfolding
   PAS_chr1-1_0345_misfolding => PAS_chr1-1_0345_subunit  (cytoplasm)

17293. r_PAS_chr1-1_0345_subunit_degradation
   386 H2O + 386 ATP + PAS_chr1-1_0345_subunit => 386 H+ + 386 Phosphate + 12 L-Glutamine + 29 L-Glutamate + 386 ADP + 3 L-Methionine + 12 L-Serine + 28 L-Alanine + 17 L-Aspartate + 20 Glycine + 4 L-Asparagine + 21 L-Arginine + 2 L-Tryptophan + 14 L-Phenylalanine + 27 L-Lysine + 18 L-Tyrosine + 18 L-Threonine + L-Cysteine + 23 L-Leucine + 8 L-Histidine + 15 L-Valine + 11 L-Proline + 15 L-Isoleucine  (cytoplasm)

17294. PAS_chr1-1_0363 folding into c
   PAS_chr1-1_0363_peptide => PAS_chr1-1_0363_folding  (cytoplasm)

17295. PAS_chr1-1_0363 Misfolding
   PAS_chr1-1_0363_folding => PAS_chr1-1_0363_misfolding  (cytoplasm)

17296. PAS_chr1-1_0363 Misfolding
   PAS_chr1-1_0363_misfolding => PAS_chr1-1_0363_subunit  (cytoplasm)

17297. r_PAS_chr1-1_0363_subunit_degradation
   2167 H2O + 2167 ATP + PAS_chr1-1_0363_subunit => 2167 H+ + 2167 Phosphate + 70 L-Glutamine + 111 L-Glutamate + 2167 ADP + 29 L-Methionine + 190 L-Serine + 81 L-Alanine + 121 L-Aspartate + 81 Glycine + 94 L-Asparagine + 75 L-Arginine + 10 L-Tryptophan + 74 L-Phenylalanine + 87 L-Lysine + 52 L-Tyrosine + 92 L-Threonine + 20 L-Cysteine + 204 L-Leucine + 28 L-Histidine + 87 L-Valine + 59 L-Proline + 103 L-Isoleucine  (cytoplasm)

17298. PAS_chr1-1_0364 folding into c
   PAS_chr1-1_0364_peptide => PAS_chr1-1_0364_folding  (cytoplasm)

17299. PAS_chr1-1_0364 Misfolding
   PAS_chr1-1_0364_folding => PAS_chr1-1_0364_misfolding  (cytoplasm)

17300. PAS_chr1-1_0364 Misfolding
   PAS_chr1-1_0364_misfolding => PAS_chr1-1_0364_subunit  (cytoplasm)

17301. r_PAS_chr1-1_0364_subunit_degradation
   306 H2O + 306 ATP + PAS_chr1-1_0364_subunit => 306 H+ + 306 Phosphate + 9 L-Glutamine + 19 L-Glutamate + 306 ADP + 4 L-Methionine + 15 L-Serine + 9 L-Alanine + 16 L-Aspartate + 13 Glycine + 9 L-Asparagine + 12 L-Arginine + 2 L-Tryptophan + 9 L-Phenylalanine + 26 L-Lysine + 10 L-Tyrosine + 14 L-Threonine + 3 L-Cysteine + 19 L-Leucine + 2 L-Histidine + 21 L-Valine + 9 L-Proline + 16 L-Isoleucine  (cytoplasm)

17302. PAS_chr1-1_0382 folding into c
   PAS_chr1-1_0382_peptide => PAS_chr1-1_0382_folding  (cytoplasm)

17303. PAS_chr1-1_0382 Misfolding
   PAS_chr1-1_0382_folding => PAS_chr1-1_0382_misfolding  (cytoplasm)

17304. PAS_chr1-1_0382 Misfolding
   PAS_chr1-1_0382_misfolding => PAS_chr1-1_0382_subunit  (cytoplasm)

17305. r_PAS_chr1-1_0382_subunit_degradation
   248 H2O + 248 ATP + PAS_chr1-1_0382_subunit => 248 H+ + 248 Phosphate + 6 L-Glutamine + 15 L-Glutamate + 248 ADP + 4 L-Methionine + 12 L-Serine + 8 L-Alanine + 9 L-Aspartate + 12 Glycine + 12 L-Asparagine + 12 L-Arginine + 6 L-Phenylalanine + 18 L-Lysine + 7 L-Tyrosine + 9 L-Threonine + 2 L-Cysteine + 12 L-Leucine + 5 L-Histidine + 23 L-Valine + 3 L-Proline + 17 L-Isoleucine  (cytoplasm)

17306. PAS_chr1-1_0439 folding into c
   PAS_chr1-1_0439_peptide => PAS_chr1-1_0439_folding  (cytoplasm)

17307. PAS_chr1-1_0439 Misfolding
   PAS_chr1-1_0439_folding => PAS_chr1-1_0439_misfolding  (cytoplasm)

17308. PAS_chr1-1_0439 Misfolding
   PAS_chr1-1_0439_misfolding => PAS_chr1-1_0439_subunit  (cytoplasm)

17309. r_PAS_chr1-1_0439_subunit_degradation
   260 H2O + 260 ATP + PAS_chr1-1_0439_subunit => 260 H+ + 260 Phosphate + 8 L-Glutamine + 16 L-Glutamate + 260 ADP + 2 L-Methionine + 20 L-Serine + 17 L-Alanine + 5 L-Aspartate + 18 Glycine + 5 L-Asparagine + 22 L-Arginine + 2 L-Tryptophan + 7 L-Phenylalanine + 18 L-Lysine + 6 L-Tyrosine + 12 L-Threonine + 2 L-Cysteine + 15 L-Leucine + 5 L-Histidine + 8 L-Valine + 5 L-Proline + 8 L-Isoleucine  (cytoplasm)

17310. PAS_chr1-1_0446 folding into c
   PAS_chr1-1_0446_peptide => PAS_chr1-1_0446_folding  (cytoplasm)

17311. PAS_chr1-1_0446 Misfolding
   PAS_chr1-1_0446_folding => PAS_chr1-1_0446_misfolding  (cytoplasm)

17312. PAS_chr1-1_0446 Misfolding
   PAS_chr1-1_0446_misfolding => PAS_chr1-1_0446_subunit  (cytoplasm)

17313. r_PAS_chr1-1_0446_subunit_degradation
   510 H2O + 510 ATP + PAS_chr1-1_0446_subunit => 510 H+ + 510 Phosphate + 10 L-Glutamine + 26 L-Glutamate + 510 ADP + 6 L-Methionine + 45 L-Serine + 19 L-Alanine + 26 L-Aspartate + 19 Glycine + 15 L-Asparagine + 13 L-Arginine + 6 L-Tryptophan + 16 L-Phenylalanine + 34 L-Lysine + 11 L-Tyrosine + 27 L-Threonine + 6 L-Cysteine + 36 L-Leucine + 12 L-Histidine + 33 L-Valine + 8 L-Proline + 26 L-Isoleucine  (cytoplasm)

17314. PAS_chr1-3_0034 folding into c
   PAS_chr1-3_0034_peptide => PAS_chr1-3_0034_folding  (cytoplasm)

17315. PAS_chr1-3_0034 Misfolding
   PAS_chr1-3_0034_folding => PAS_chr1-3_0034_misfolding  (cytoplasm)

17316. PAS_chr1-3_0034 Misfolding
   PAS_chr1-3_0034_misfolding => PAS_chr1-3_0034_subunit  (cytoplasm)

17317. r_PAS_chr1-3_0034_subunit_degradation
   440 H2O + 440 ATP + PAS_chr1-3_0034_subunit => 440 H+ + 440 Phosphate + 11 L-Glutamine + 15 L-Glutamate + 440 ADP + 5 L-Methionine + 26 L-Serine + 36 L-Alanine + 8 L-Aspartate + 26 Glycine + 17 L-Asparagine + 26 L-Arginine + 4 L-Tryptophan + 8 L-Phenylalanine + 28 L-Lysine + 6 L-Tyrosine + 20 L-Threonine + 2 L-Cysteine + 27 L-Leucine + 8 L-Histidine + 29 L-Valine + 16 L-Proline + 22 L-Isoleucine  (cytoplasm)

17318. PAS_chr1-3_0068 folding into c
   PAS_chr1-3_0068_peptide => PAS_chr1-3_0068_folding  (cytoplasm)

17319. PAS_chr1-3_0068 Misfolding
   PAS_chr1-3_0068_folding => PAS_chr1-3_0068_misfolding  (cytoplasm)

17320. PAS_chr1-3_0068 Misfolding
   PAS_chr1-3_0068_misfolding => PAS_chr1-3_0068_subunit  (cytoplasm)

17321. r_PAS_chr1-3_0068_subunit_degradation
   405 H2O + 405 ATP + PAS_chr1-3_0068_subunit => 405 H+ + 405 Phosphate + 8 L-Glutamine + 27 L-Glutamate + 405 ADP + 8 L-Methionine + 21 L-Serine + 34 L-Alanine + 19 L-Aspartate + 23 Glycine + 14 L-Asparagine + 12 L-Arginine + 17 L-Phenylalanine + 15 L-Lysine + 7 L-Tyrosine + 17 L-Threonine + 24 L-Leucine + 4 L-Histidine + 27 L-Valine + 15 L-Proline + 21 L-Isoleucine  (cytoplasm)

17322. PAS_chr1-3_0101 folding into c
   PAS_chr1-3_0101_peptide => PAS_chr1-3_0101_folding  (cytoplasm)

17323. PAS_chr1-3_0101 Misfolding
   PAS_chr1-3_0101_folding => PAS_chr1-3_0101_misfolding  (cytoplasm)

17324. PAS_chr1-3_0101 Misfolding
   PAS_chr1-3_0101_misfolding => PAS_chr1-3_0101_subunit  (cytoplasm)

17325. r_PAS_chr1-3_0101_subunit_degradation
   318 H2O + 318 ATP + PAS_chr1-3_0101_subunit => 318 H+ + 318 Phosphate + 12 L-Glutamine + 18 L-Glutamate + 318 ADP + 4 L-Methionine + 20 L-Serine + 18 L-Alanine + 12 L-Aspartate + 20 Glycine + 13 L-Asparagine + 13 L-Arginine + L-Tryptophan + 6 L-Phenylalanine + 2 L-Lysine + 5 L-Tyrosine + 17 L-Threonine + 4 L-Cysteine + 26 L-Leucine + 4 L-Histidine + 28 L-Valine + 8 L-Proline + 15 L-Isoleucine  (cytoplasm)

17326. PAS_chr1-3_0115 folding into c
   PAS_chr1-3_0115_peptide => PAS_chr1-3_0115_folding  (cytoplasm)

17327. PAS_chr1-3_0115 Misfolding
   PAS_chr1-3_0115_folding => PAS_chr1-3_0115_misfolding  (cytoplasm)

17328. PAS_chr1-3_0115 Misfolding
   PAS_chr1-3_0115_misfolding => PAS_chr1-3_0115_subunit  (cytoplasm)

17329. r_PAS_chr1-3_0115_subunit_degradation
   315 H2O + 315 ATP + PAS_chr1-3_0115_subunit => 315 H+ + 315 Phosphate + 7 L-Glutamine + 23 L-Glutamate + 315 ADP + 6 L-Methionine + 10 L-Serine + 27 L-Alanine + 10 L-Aspartate + 17 Glycine + 4 L-Asparagine + 21 L-Arginine + 9 L-Phenylalanine + 18 L-Lysine + 7 L-Tyrosine + 13 L-Threonine + L-Cysteine + 18 L-Leucine + 3 L-Histidine + 27 L-Valine + 10 L-Proline + 13 L-Isoleucine  (cytoplasm)

17330. PAS_chr1-3_0151 folding into c
   PAS_chr1-3_0151_peptide => PAS_chr1-3_0151_folding  (cytoplasm)

17331. PAS_chr1-3_0151 Misfolding
   PAS_chr1-3_0151_folding => PAS_chr1-3_0151_misfolding  (cytoplasm)

17332. PAS_chr1-3_0151 Misfolding
   PAS_chr1-3_0151_misfolding => PAS_chr1-3_0151_subunit  (cytoplasm)

17333. r_PAS_chr1-3_0151_subunit_degradation
   1380 H2O + 1380 ATP + PAS_chr1-3_0151_subunit => 1380 H+ + 1380 Phosphate + 34 L-Glutamine + 66 L-Glutamate + 1380 ADP + 16 L-Methionine + 107 L-Serine + 43 L-Alanine + 62 L-Aspartate + 18 Glycine + 65 L-Asparagine + 43 L-Arginine + 8 L-Tryptophan + 72 L-Phenylalanine + 82 L-Lysine + 37 L-Tyrosine + 48 L-Threonine + 18 L-Cysteine + 149 L-Leucine + 15 L-Histidine + 66 L-Valine + 29 L-Proline + 85 L-Isoleucine  (cytoplasm)

17334. PAS_chr1-3_0193 folding into c
   PAS_chr1-3_0193_peptide => PAS_chr1-3_0193_folding  (cytoplasm)

17335. PAS_chr1-3_0193 Misfolding
   PAS_chr1-3_0193_folding => PAS_chr1-3_0193_misfolding  (cytoplasm)

17336. PAS_chr1-3_0193 Misfolding
   PAS_chr1-3_0193_misfolding => PAS_chr1-3_0193_subunit  (cytoplasm)

17337. r_PAS_chr1-3_0193_subunit_degradation
   425 H2O + 425 ATP + PAS_chr1-3_0193_subunit => 425 H+ + 425 Phosphate + 14 L-Glutamine + 22 L-Glutamate + 425 ADP + 7 L-Methionine + 26 L-Serine + 22 L-Alanine + 24 L-Aspartate + 15 Glycine + 16 L-Asparagine + 15 L-Arginine + 4 L-Tryptophan + 12 L-Phenylalanine + 31 L-Lysine + 12 L-Tyrosine + 11 L-Threonine + 10 L-Cysteine + 24 L-Leucine + 8 L-Histidine + 19 L-Valine + 13 L-Proline + 23 L-Isoleucine  (cytoplasm)

17338. PAS_chr1-3_0258 folding into c
   PAS_chr1-3_0258_peptide => PAS_chr1-3_0258_folding  (cytoplasm)

17339. PAS_chr1-3_0258 Misfolding
   PAS_chr1-3_0258_folding => PAS_chr1-3_0258_misfolding  (cytoplasm)

17340. PAS_chr1-3_0258 Misfolding
   PAS_chr1-3_0258_misfolding => PAS_chr1-3_0258_subunit  (cytoplasm)

17341. r_PAS_chr1-3_0258_subunit_degradation
   514 H2O + 514 ATP + PAS_chr1-3_0258_subunit => 514 H+ + 514 Phosphate + 29 L-Glutamine + 31 L-Glutamate + 514 ADP + 9 L-Methionine + 27 L-Serine + 21 L-Alanine + 26 L-Aspartate + 19 Glycine + 25 L-Asparagine + 16 L-Arginine + 14 L-Phenylalanine + 21 L-Lysine + 4 L-Tyrosine + 13 L-Threonine + 5 L-Cysteine + 47 L-Leucine + 6 L-Histidine + 25 L-Valine + 29 L-Proline + 30 L-Isoleucine  (cytoplasm)

17342. PAS_chr1-3_0300 folding into c
   PAS_chr1-3_0300_peptide => PAS_chr1-3_0300_folding  (cytoplasm)

17343. PAS_chr1-3_0300 Misfolding
   PAS_chr1-3_0300_folding => PAS_chr1-3_0300_misfolding  (cytoplasm)

17344. PAS_chr1-3_0300 Misfolding
   PAS_chr1-3_0300_misfolding => PAS_chr1-3_0300_subunit  (cytoplasm)

17345. r_PAS_chr1-3_0300_subunit_degradation
   178 H2O + 178 ATP + PAS_chr1-3_0300_subunit => 178 H+ + 178 Phosphate + L-Glutamine + 4 L-Glutamate + 178 ADP + 7 L-Methionine + 10 L-Serine + 14 L-Alanine + 5 L-Aspartate + 17 Glycine + 8 L-Asparagine + 9 L-Arginine + 2 L-Tryptophan + 3 L-Phenylalanine + 12 L-Lysine + 2 L-Tyrosine + 3 L-Threonine + 2 L-Cysteine + 9 L-Leucine + 15 L-Valine + 7 L-Proline + 8 L-Isoleucine  (cytoplasm)

17346. PAS_chr1-4_0063 folding into c
   PAS_chr1-4_0063_peptide => PAS_chr1-4_0063_folding  (cytoplasm)

17347. PAS_chr1-4_0063 Misfolding
   PAS_chr1-4_0063_folding => PAS_chr1-4_0063_misfolding  (cytoplasm)

17348. PAS_chr1-4_0063 Misfolding
   PAS_chr1-4_0063_misfolding => PAS_chr1-4_0063_subunit  (cytoplasm)

17349. r_PAS_chr1-4_0063_subunit_degradation
   410 H2O + 410 ATP + PAS_chr1-4_0063_subunit => 410 H+ + 410 Phosphate + 5 L-Glutamine + 13 L-Glutamate + 410 ADP + 5 L-Methionine + 39 L-Serine + 23 L-Alanine + 24 L-Aspartate + 19 Glycine + 10 L-Asparagine + 11 L-Arginine + 11 L-Tryptophan + 9 L-Phenylalanine + 23 L-Lysine + 5 L-Tyrosine + 22 L-Threonine + 5 L-Cysteine + 31 L-Leucine + 9 L-Histidine + 27 L-Valine + 9 L-Proline + 17 L-Isoleucine  (cytoplasm)

17350. PAS_chr1-4_0117 folding into c
   PAS_chr1-4_0117_peptide => PAS_chr1-4_0117_folding  (cytoplasm)

17351. PAS_chr1-4_0117 Misfolding
   PAS_chr1-4_0117_folding => PAS_chr1-4_0117_misfolding  (cytoplasm)

17352. PAS_chr1-4_0117 Misfolding
   PAS_chr1-4_0117_misfolding => PAS_chr1-4_0117_subunit  (cytoplasm)

17353. r_PAS_chr1-4_0117_subunit_degradation
   254 H2O + 254 ATP + PAS_chr1-4_0117_subunit => 254 H+ + 254 Phosphate + 5 L-Glutamine + 7 L-Glutamate + 254 ADP + 6 L-Methionine + 12 L-Serine + 15 L-Alanine + 18 L-Aspartate + 13 Glycine + 8 L-Asparagine + 9 L-Arginine + 2 L-Tryptophan + 5 L-Phenylalanine + 16 L-Lysine + 10 L-Tyrosine + 13 L-Threonine + L-Cysteine + 22 L-Leucine + 6 L-Histidine + 15 L-Valine + 5 L-Proline + 9 L-Isoleucine  (cytoplasm)

17354. PAS_chr1-4_0235 folding into c
   PAS_chr1-4_0235_peptide => PAS_chr1-4_0235_folding  (cytoplasm)

17355. PAS_chr1-4_0235 Misfolding
   PAS_chr1-4_0235_folding => PAS_chr1-4_0235_misfolding  (cytoplasm)

17356. PAS_chr1-4_0235 Misfolding
   PAS_chr1-4_0235_misfolding => PAS_chr1-4_0235_subunit  (cytoplasm)